Pathway: Nitrogen metabolism - Escherichia coli BL21-Gold(DE3)pLysS AG
KEGG pathway ebd00910
Organism: Escherichia coli BL21-Gold(DE3)pLysS AG (Prokaryotes > Bacteria > Enterobacteria > Escherichia)
The steps and any description are KEGG's general ones. This genome's genes are matched to them by orthology.
Class: Metabolism > Energy metabolism

Dissimilatory nitrate reduction, nitrate => ammonia (module M00530, complete in this genome)
(1) Nitrate => Nitrite. Nitrite + Acceptor + H2O <=> Nitrate + Reduced acceptor (R00798, EC 1.7.99.-). Catalysed by nitrate reductase / nitrite oxidoreductase, alpha subunit: ECBD_2170, ECBD_2394; nitrate reductase / nitrite oxidoreductase, beta subunit: ECBD_2171, ECBD_2393; nitrate reductase gamma subunit: ECBD_2173, ECBD_2391; nitrate reductase (cytochrome): ECBD_1454; nitrate reductase (cytochrome), electron transfer subunit: ECBD_1457. Alternatively: Nitrate + Hydroquinone <=> Nitrite + Quinone + H2O (R09497, EC 1.7.5.1). Catalysed by nitrate reductase / nitrite oxidoreductase, alpha subunit: ECBD_2170, ECBD_2394; nitrate reductase / nitrite oxidoreductase, beta subunit: ECBD_2171, ECBD_2393; nitrate reductase gamma subunit: ECBD_2173, ECBD_2391. Alternatively: 2 Ferrocytochrome + Nitrate <=> 2 Ferricytochrome + Nitrite + H2O (R03071, EC 1.9.6.1). Catalysed by nitrate reductase (cytochrome): ECBD_1454.
(2) Nitrite => Ammonia. Ammonia + 3 NAD+ + 2 H2O <=> Nitrite + 3 NADH + 3 H+ (R00787, EC 1.7.1.15). Catalysed by nitrite reductase (NADH) large subunit: ECBD_0383; nitrite reductase (NADH) small subunit: ECBD_0382. Alternatively: Ammonia + 2 H2O + 6 Ferricytochrome c <=> Nitrite + 6 Ferrocytochrome c + 6 H+ (R05712, EC 1.7.2.2). Catalysed by nitrite reductase (cytochrome c-552): ECBD_3962.

Further reactions
- Carbamoyl phosphate => Carbamate. ATP + Carbamate <=> ADP + Carbamoyl phosphate (R01395, EC 2.7.2.2). Catalysed by carbamate kinase: ECBD_0863, ECBD_3137, ECBD_3334, ECBD_4205.
- Ammonia => L-Glutamine. ATP + L-Glutamate + Ammonia <=> ADP + Orthophosphate + L-Glutamine (R00253, EC 6.3.1.2). Catalysed by glutamine synthetase: ECBD_4157.
- L-Glutamate <=> Ammonia. L-Glutamate + NADP+ + H2O <=> 2-Oxoglutarate + Ammonia + NADPH + H+ (R00248, EC 1.4.1.13, 1.4.1.4). Catalysed by glutamate dehydrogenase (NADP+): ECBD_1883; glutamate synthase (NADPH) large chain: ECBD_0530; glutamate synthase (NADPH) small chain: ECBD_0529.
- L-Glutamine => L-Glutamate. 2 L-Glutamate + NADP+ <=> L-Glutamine + 2-Oxoglutarate + NADPH + H+ (R00114, EC 1.4.1.13). Catalysed by glutamate synthase (NADPH) large chain: ECBD_0530; glutamate synthase (NADPH) small chain: ECBD_0529.
- CO2 => HCO3-. HCO3- + H+ <=> CO2 + H2O (R10092, EC 4.2.1.1). Catalysed by carbonic anhydrase: ECBD_3318, ECBD_3493.
- HCO3- + Cyanate => Carbamate. Cyanate + H+ + HCO3- <=> CO2 + Carbamate (R03546, EC 4.2.1.104). Catalysed by cyanate lyase: ECBD_3317.
- Hydroxylamine => Ammonia. Ammonia + NAD+ + H2O <=> Hydroxylamine + NADH + H+ (R00143, EC 1.7.99.1). Catalysed by hydroxylamine reductase: ECBD_2721.

Other genes on the map
- ECBD_2169: nitrite transporter [K02575]
- ECBD_2395: nitrite transporter [K02575]

Modules complete in this genome
- Dissimilatory nitrate reduction, nitrate => ammonia (M00530)
